Arginine and proline metabolism in an organism or community that the file does not name
Subsystem of CP043179 (sDiegoMart/coralme), a genome-scale metabolic model of an organism or community that the file does not name. It holds 34 reactions and 39 genes.
The model file names no subsystems; reactions are grouped by the subsystem or pathway that their identifiers have in BiGG, VMH, KEGG or MetaCyc, so a group may be only a fragment of its pathway.

1. Acetylornithine deacetylase, EC 3.5.1.14, 3.5.1.16, 2.3.1.1, 2.3.1.35
   H2O + N2-Acetyl-L-ornithine => Acetate + Ornithine  (cytosol)
   Genes: G_PA14_68770 [FQ342_12460] or G_PA14_57210 [FQ342_18320]

2. Ornithine carbamoyltransferase, EC 2.1.3.3
   Ornithine + Carbamoyl phosphate <=> Phosphate + H+ + L-Citrulline  (cytosol)
   Genes: G_PA14_18610 [FQ342_17910] and G_PA14_68340 [FQ342_19190]

3. Argininosuccinate synthase, EC 6.3.4.5
   ATP + L-Aspartate + L-Citrulline => H+ + AMP + Diphosphate + N(omega)-(L-Arginino)succinate  (cytosol)
   Genes: G_PA14_18740 [FQ342_17960]

4. Argininosuccinate lyase, EC 4.3.2.1
   N(omega)-(L-Arginino)succinate <=> Fumarate + L-Arginine  (cytosol)
   Genes: G_PA14_69500 [FQ342_12135]

5. Arginine decarboxylase, EC 4.1.1.19
   H+ + L-Arginine => CO2 + Agmatine  (cytosol)
   Genes: G_PA14_63990 [FQ342_07510] or G_PA14_41020 [FQ342_26070]

6. L Arginine pyruvate transaminase, EC 2.6.1.84
   Pyruvate + L-Arginine <=> L-Alanine + 2-Oxoarginine  (cytosol)
   Genes: G_PA14_65770 [FQ342_28985]

7. Oxoarginine decarboxylase, EC 4.1.1.75
   H+ + 2-Oxoarginine => CO2 + 4-Guanidinobutanal  (cytosol)
   Genes: G_PA14_65795 [FQ342_28990]

8. 4 Guanidinobutanoate, EC 1.2.1.54, 1.2.1.-
   H2O + NAD+ + 4-Guanidinobutanal => 2 H+ + NADH + 4 Guanidinobutanoate  (cytosol)
   Genes: G_PA14_70140 [FQ342_11920]

9. 4-Guanidinobutanoate amidinohydrolase, EC 3.5.3.7
   H2O + 4 Guanidinobutanoate => 4-Aminobutanoate + Urea  (cytosol)
   Genes: G_PA14_46070 [FQ342_02960]

10. 4-aminobutyrate transaminase, EC 2.6.1.19, 2.6.1.22
   2-Oxoglutarate + 4-Aminobutanoate => L-Glutamate + Succinic semialdehyde  (cytosol)
   Genes: G_PA14_03450 [FQ342_09995]

11. N-acetylglutamate synthase, EC 2.3.1.1, 2.3.1.35
   L-Glutamate + Acetyl-CoA => H+ + CoA + N-Acetyl-L-glutamate  (cytosol)
   Genes: G_PA14_68740 [FQ342_12465] or G_PA14_57210 [FQ342_18320]

12. Acetylglutamate kinase, EC 2.7.2.8
   ATP + N-Acetyl-L-glutamate => ADP + N-Acetyl-L-glutamyl 5-phosphate  (cytosol)
   Genes: G_PA14_70280 [FQ342_11875]

13. N-acetyl-g-glutamyl-phosphate reductase, EC 1.2.1.38
   Phosphate + NADP+ + N-Acetyl-L-glutamate 5-semialdehyde <=> H+ + NADPH + N-Acetyl-L-glutamyl 5-phosphate  (cytosol)
   Genes: G_PA14_08480 [FQ342_14130]

14. Acetylornithine transaminase, EC 2.6.1.11, 2.6.1.17
   2-Oxoglutarate + N2-Acetyl-L-ornithine <=> L-Glutamate + N-Acetyl-L-glutamate 5-semialdehyde  (cytosol)
   Genes: G_PA14_52720 [FQ342_19785]

15. N-acetylornithine deacetylase, EC 3.5.1.16
   H2O + N-Acetyl-L-glutamate 5-semialdehyde => Acetate + L-Glutamate 5-semialdehyde  (cytosol)
   Genes: G_PA14_68770 [FQ342_12460] or G_PA14_71180 [FQ342_24875]

16. L-glutamate 5-semialdehyde dehydratase (spontaneous)
   L-Glutamate 5-semialdehyde => H2O + H+ + 1-Pyrroline-5-carboxylate  (cytosol)
   Genes: G_PA_s0001 [PA_s0001]

17. Pyrroline-5-carboxylate reductase, EC 1.5.1.2
   2 H+ + NADPH + 1-Pyrroline-5-carboxylate => NADP+ + L-Proline  (cytosol)
   Genes: G_PA14_05150 [FQ342_12975]

18. Glutamate 5-kinase, EC 2.7.2.11
   ATP + L-Glutamate => ADP + L-Glutamate 5-phosphate  (cytosol)
   Genes: G_PA14_60420 [FQ342_15555]

19. Glutamate-5-semialdehyde dehydrogenase, EC 1.2.1.41
   H+ + NADPH + L-Glutamate 5-phosphate => Phosphate + NADP+ + L-Glutamate 5-semialdehyde  (cytosol)
   Genes: G_PA14_12010 [FQ342_14925]

20. 2-keto-4-methylthiobutyrate transamination, EC 2.6.1.5, 2.6.1.57, 2.6.1.-
   L-Glutamate + 2-keto-4-methylthiobutyrate => 2-Oxoglutarate + L-Methionine  (cytosol)
   Genes: G_PA14_14940 [FQ342_17470]

21. Putrescine Transaminase, EC 2.6.1.29, 2.6.1.82, 2.6.1.-
   2-Oxoglutarate + Putrescine => L-Glutamate + 4-Aminobutanal  (cytosol)
   Genes: G_PA14_03900 [FQ342_12535]

22. Aminobutyraldehyde dehydrogenase, EC 1.2.1.-, 1.2.1.19, 1.2.1.3, 1.2.1.54
   H2O + NAD+ + 4-Aminobutanal => 2 H+ + NADH + 4-Aminobutanoate  (cytosol)
   Genes: G_PA14_70140 [FQ342_11920]

23. Succinylornithine transaminase, EC 2.6.1.81, 2.6.1.11, 2.6.1.17
   2-Oxoglutarate + N2-Succinyl-L-ornithine => L-Glutamate + N2-Succinyl-L-glutamate 5-semialdehyde  (cytosol)
   Genes: G_PA14_52720 [FQ342_19785]

24. Succinylglutamic semialdehyde dehydrogenase, EC 1.2.1.71
   H2O + NAD+ + N2-Succinyl-L-glutamate 5-semialdehyde => 2 H+ + NADH + N2-Succinyl-L-glutamate  (cytosol)
   Genes: G_PA14_52670 [FQ342_19800]

25. Succinylglutamate desuccinylase, EC 3.5.1.96
   H2O + N2-Succinyl-L-glutamate => L-Glutamate + Succinate  (cytosol)
   Genes: G_PA14_52630 [FQ342_19815]

26. Succinate-semialdehyde dehydrogenase (NADP), EC 1.2.1.16, 1.2.1.79, 1.2.1.20
   H2O + NADP+ + Succinic semialdehyde => 2 H+ + NADPH + Succinate  (cytosol)
   Genes: G_PA14_03430 [FQ342_10000]

27. Arginine succinyltransferase, EC 2.3.1.109
   Succinyl-CoA + L-Arginine => H+ + CoA + N2-Succinyl-L-arginine  (cytosol)
   Genes: G_PA14_52690 [FQ342_19795] and G_PA14_52700 [FQ342_19790]

28. Succinylarginine dihydrolase, EC 3.5.3.23
   2 H2O + 2 H+ + N2-Succinyl-L-arginine => 2 Ammonium + CO2 + N2-Succinyl-L-ornithine  (cytosol)
   Genes: G_PA14_52660 [FQ342_19805]

29. L-Arginine amidinohydrolase, EC 3.5.3.17, 3.5.3.8, 3.5.3.7
   H2O + L-Arginine => Ornithine + Urea  (cytosol)
   Genes: G_PA14_46070 [FQ342_02960] or G_PA14_03770 [FQ342_09295] or G_PA14_23170 [FQ342_09175]

30. Ornithine cyclodeaminase, EC 4.3.1.12, 1.4.1.-
   Ornithine => Ammonium + L-Proline  (cytosol)
   Genes: G_PA14_14020 [FQ342_05635]

31. Ornithine Decarboxylase, EC 4.1.1.17
   H+ + Ornithine => CO2 + Putrescine  (cytosol)
   Genes: G_PA14_58630 [FQ342_06530]

32. Aminopeptidase (pro-gly), EC 3.4.11.1, 3.4.11.2
   H2O + L-Prolinylglycine => Glycine + L-Proline  (cytosol)
   Genes: G_PA14_14470 [FQ342_05530] or G_PA14_24270 [FQ342_26130]

33. 5-methylthioribose-1-phosphate isomerase, EC 5.3.1.23
   5-Methylthio-5-deoxy-D-ribose 1-phosphate <=> 5-Methylthio-5-deoxy-D-ribulose 1-phosphate  (cytosol)
   Genes: G_PA14_23250 [FQ342_20790]

34. Carbamoyl-phosphate synthase (glutamine-hydrolysing), EC 6.3.5.5
   2 ATP + H2O + Bicarbonate + L-Glutamine => 2 ADP + L-Glutamate + Phosphate + 2 H+ + Carbamoyl phosphate  (cytosol)
   Genes: G_PA14_62910 [FQ342_06720] and G_PA14_62930 [FQ342_06725]